Fatty Acid Biosynthesis FASII in Xylella fastidiosa 9a5c
Subsystem of Xylella_fastidiosa_9a5c_SEED_model (yw595/SEED), a genome-scale metabolic model of Xylella fastidiosa 9a5c. It holds 25 reactions and 11 genes.

1. (3R)-3-Hydroxydecanoyl-[acyl-carrier-protein]:NADP+ oxidoreductase (rxn05338), EC 1.1.1.100
   NADP + (R)-3-Hydroxydecanoyl-[acyl-carrier protein] ⇌ NADPH + H+ + 3-oxodecanoyl-acp  (cytosol)
   Genes: peg.668

2. (3R)-3-Hydroxybutanoyl-[acyl-carrier-protein] hydro-lyase (rxn05333), EC 2.3.1.85
   (R)-3-Hydroxydecanoyl-[acyl-carrier protein] ⇌ H2O + (2E)-Decenoyl-[acp]  (cytosol)
   Genes: peg.1041

3. (3R)-3-Hydroxybutanoyl-[acyl-carrier-protein] hydro-lyase (rxn05330), EC 2.3.1.85
   D-3-Hydroxyhexanoyl-[acp] ⇌ H2O + (2E)-Hexenoyl-[acp]  (cytosol)
   Genes: peg.1041

4. (3R)-3-Hydroxypalmitoyl-[acyl-carrier-protein] hydro-lyase (rxn05332), EC 2.3.1.85
   R-3-hydroxypalmitoyl-acyl-carrierprotein- ⇌ H2O + (2E)-Hexadecenoyl-[acp]  (cytosol)
   Genes: peg.1041

5. (3R)-3-Hydroxybutanoyl-[acyl-carrier-protein] hydro-lyase (rxn05329), EC 4.2.1.58
   (R)-3-Hydroxybutanoyl-[acyl-carrier protein] ⇌ H2O + But-2-enoyl-[acyl-carrier protein]  (cytosol)
   Genes: peg.1041

6. (3R)-3-Hydroxyoctanoyl-[acyl-carrier-protein]:NADP+ oxidoreductase (rxn05341), EC 1.1.1.100
   NADP + (R)-3-Hydroxyoctanoyl-[acyl-carrier protein] ⇌ NADPH + H+ + 3-oxooctanoyl-acp  (cytosol)
   Genes: peg.668

7. (3R)-3-Hydroxydodecanoyl-[acyl-carrier-protein]:NADP+ oxidoreductase (rxn05340), EC 1.1.1.100
   NADP + D-3-Hydroxydodecanoyl-[acp] ⇌ NADPH + H+ + 3-oxododecanoyl-acp  (cytosol)
   Genes: peg.668

8. (3R)-3-Hydroxypalmitoyl-[acyl-carrier-protein] hydro-lyase (rxn05335), EC 2.3.1.85
   HMA ⇌ H2O + (2E)-Tetradecenoyl-[acp]  (cytosol)
   Genes: peg.1041

9. (3R)-3-Hydroxybutanoyl-[acyl-carrier-protein] hydro-lyase (rxn05334), EC 2.3.1.85
   (R)-3-Hydroxyoctanoyl-[acyl-carrier protein] ⇌ H2O + (2E)-Octenoyl-[acp]  (cytosol)
   Genes: peg.1041

10. (3R)-3-Hydroxytetradecanoyl-[acyl-carrier-protein]:NADP+ (rxn05342), EC 1.1.1.100
   NADP + HMA ⇌ NADPH + H+ + 3-oxotetradecanoyl-acp  (cytosol)
   Genes: peg.668

11. (3R)-3-Hydroxyhexanoyl-[acyl-carrier-protein]:NADP+ oxidoreductase (rxn05337), EC 1.1.1.100
   NADP + D-3-Hydroxyhexanoyl-[acp] ⇌ NADPH + H+ + 3-Oxohexanoyl-[acp]  (cytosol)
   Genes: peg.668

12. (3R)-3-Hydroxybutanoyl-[acyl-carrier-protein] hydro-lyase (rxn05331), EC 2.3.1.85
   D-3-Hydroxydodecanoyl-[acp] ⇌ H2O + (2E)-Dodecenoyl-[acp]  (cytosol)
   Genes: peg.1041

13. (3R)-3-Hydroxypalmitoyl-[acyl-carrier-protein]:NADP+ oxidoreductase (rxn05336), EC 1.1.1.100
   NADP + R-3-hydroxypalmitoyl-acyl-carrierprotein- ⇌ NADPH + H+ + 3-oxohexadecanoyl-acp  (cytosol)
   Genes: peg.668

14. (3R)-3-Hydroxybutanoyl-[acyl-carrier protein]:NADP+ oxidoreductase (rxn05339), EC 1.1.1.100
   NADP + (R)-3-Hydroxybutanoyl-[acyl-carrier protein] ⇌ NADPH + H+ + Acetoacetyl-ACP  (cytosol)
   Genes: peg.668

15. Acyl-[acyl-carrier-protein]:malonyl-[acyl-carrier-protein] (rxn05347), EC 2.3.1.41
   H+ + Malonyl-acyl-carrierprotein- + Acetyl-ACP → CO2 + Acetoacetyl-ACP + ACP  (cytosol)
   Genes: (peg.1635 and peg.1810) or (peg.1810 and peg.670)

16. acetyl-CoA:[acyl-carrier-protein] S-acetyltransferase (rxn05349), EC 2.3.1.180
   Acetyl-CoA + ACP ⇌ CoA + Acetyl-ACP  (cytosol)
   Genes: (peg.1635 and peg.1810) or (peg.1810 and peg.670)

17. malonyl-ACP:[acyl-carrier-protein] transferase (rxn05465), EC 2.3.1.39
   Malonyl-CoA + ACP ⇌ CoA + Malonyl-acyl-carrierprotein-  (cytosol)
   Genes: peg.667

18. Decanoyl-[acyl-carrier protein]:malonyl-[acyl-carrier-protein] (rxn05348), EC 2.3.1.41
   H+ + Decanoyl-ACP + Malonyl-acyl-carrierprotein- → CO2 + 3-oxododecanoyl-acp + ACP  (cytosol)
   Genes: (peg.1635 and peg.1810) or (peg.1810 and peg.670)

19. butyryl-[acyl-carrier protein]:malonyl-[acyl-carrier-protein] (rxn05346), EC 2.3.1.41
   H+ + Butyryl-ACP + Malonyl-acyl-carrierprotein- → CO2 + 3-Oxohexanoyl-[acp] + ACP  (cytosol)
   Genes: (peg.1635 and peg.1810) or (peg.1810 and peg.670)

20. Tetradecanoyl-[acyl-carrier protein]:malonyl-[acyl-carrier-protein] (rxn05344), EC 2.3.1.41
   H+ + Myristoyl-ACP + Malonyl-acyl-carrierprotein- → CO2 + 3-oxohexadecanoyl-acp + ACP  (cytosol)
   Genes: (peg.1635 and peg.1810) or (peg.1810 and peg.670)

21. hexanoyl-[acyl-carrier protein]:malonyl-[acyl-carrier-protein] (rxn05350), EC 2.3.1.41
   H+ + Hexanoyl-ACP + Malonyl-acyl-carrierprotein- → CO2 + 3-oxooctanoyl-acp + ACP  (cytosol)
   Genes: (peg.1635 and peg.1810) or (peg.1810 and peg.670)

22. dodecanoyl-[acyl-carrier-protein]:malonyl-[acyl-carrier-protein] (rxn05345), EC 2.3.1.41
   H+ + Dodecanoyl-ACP + Malonyl-acyl-carrierprotein- → CO2 + 3-oxotetradecanoyl-acp + ACP  (cytosol)
   Genes: (peg.1635 and peg.1810) or (peg.1810 and peg.670)

23. Octanoyl-[acyl-carrier protein]:malonyl-[acyl-carrier-protein] (rxn05343), EC 2.3.1.41
   H+ + Octanoyl-ACP + Malonyl-acyl-carrierprotein- → CO2 + 3-oxodecanoyl-acp + ACP  (cytosol)
   Genes: (peg.1635 and peg.1810) or (peg.1810 and peg.670)

24. Acetyl-CoA:carbon-dioxide ligase (ADP-forming) (rxn06673), EC 6.4.1.2
   Acetyl-CoA + Carboxybiotin-carboxyl-carrier protein ⇌ Malonyl-CoA + Holo-[carboxylase]  (cytosol)
   Genes: peg.1463 and peg.203

25. biotin-carboxyl-carrier-protein:carbon-dioxide ligase (ADP-forming) (rxn06672), EC 6.3.4.14
   ATP + H2CO3 + Holo-[carboxylase] ⇌ ADP + Phosphate + H+ + Carboxybiotin-carboxyl-carrier protein  (cytosol)
   Genes: peg.1791 and peg.48 and peg.49

Genes: peg.1635, peg.1810, peg.670, peg.668, peg.1041, peg.1463, peg.203, peg.1791, peg.48, peg.49, peg.667